Heparan sulfate degradation in an organism or community that the file does not name
Subsystem of universal_model_io (krotlkpt/D_glgC_FBA), a genome-scale metabolic model of an organism or community that the file does not name. It holds 27 reactions.
The model file names no subsystems; reactions are grouped by the subsystem or pathway that their identifiers have in BiGG, VMH, KEGG or MetaCyc, so a group may be only a fragment of its pathway.

1. Heparan sulfate proteoglycan protease, lysosome (endosome)
   H2O + Heparan sulfate proteoglycan → Protein-linked serine residue (glycosaminoglycan attachment site) + Heparan sulfate, free chain  (compartment l)

2. N-acetylglucosamine-6-sulfatase, lysosomal
   H2O + Heparan sulfate, free chain → H+ + Heparan sulfate, degradation product 1 + Sulfate  (compartment l)

3. Heparan-N-sulfatase, lysosomal
   H2O + Heparan sulfate, degradation product 1 → H+ + Heparan sulfate, degradation product 2 + Sulfate  (compartment l)

4. Heparan-glucosaminide N-acetyltransferase, lysosomal
   Acetyl-CoA [cytosol] + Heparan sulfate, degradation product 2 [compartment l] → CoA [cytosol] + H+ [compartment l] + Heparan sulfate, degradation product 3 [compartment l]

5. Alpha-N-acetylglucosaminidase, lysosomal
   H2O + Heparan sulfate, degradation product 3 → N-Acetyl-D-glucosamine + Heparan sulfate, degradation product 4  (compartment l)

6. Alpha-L-iduronidase, lysosomal
   H2O + Heparan sulfate, degradation product 4 → Heparan sulfate, degradation product 5 + L-Iduronate  (compartment l)

7. N-acetylglucosamine-6-sulfatase, lysosomal
   H2O + Heparan sulfate, degradation product 5 → H+ + Heparan sulfate, degradation product 6 + Sulfate  (compartment l)

8. Heparan-N-sulfatase, lysosomal
   H2O + Heparan sulfate, degradation product 6 → H+ + Heparan sulfate, degradation product 7 + Sulfate  (compartment l)

9. Heparan-glucosaminide N-acetyltransferase, lysosomal
   Acetyl-CoA [cytosol] + Heparan sulfate, degradation product 7 [compartment l] → CoA [cytosol] + H+ [compartment l] + Heparan sulfate, degradation product 8 [compartment l]

10. Alpha-N-acetylglucosaminidase, lysosomal
   H2O + Heparan sulfate, degradation product 8 → N-Acetyl-D-glucosamine + Heparan sulfate, degradation product 9  (compartment l)

11. Beta-glucuronidase, lysosomal
   H2O + Heparan sulfate, degradation product 9 → D-Glucuronate + Heparan sulfate, degradation product 10  (compartment l)

12. N-acetylglucosamine-3-sulfatase, lysosomal
   H2O + Heparan sulfate, degradation product 10 → H+ + Heparan sulfate, degradation product 11 + Sulfate  (compartment l)

13. N-acetylglucosamine-6-sulfatase, lysosomal
   H2O + Heparan sulfate, degradation product 11 → H+ + Heparan sulfate, degradation product 12 + Sulfate  (compartment l)

14. Heparan-N-sulfatase, lysosomal
   H2O + Heparan sulfate, degradation product 12 → H+ + Heparan sulfate, degradation product 13 + Sulfate  (compartment l)

15. Heparan-glucosaminide N-acetyltransferase, lysosomal
   Acetyl-CoA [cytosol] + Heparan sulfate, degradation product 13 [compartment l] → CoA [cytosol] + H+ [compartment l] + Heparan sulfate, degradation product 14 [compartment l]

16. Alpha-N-acetylglucosaminidase, lysosomal
   H2O + Heparan sulfate, degradation product 14 → N-Acetyl-D-glucosamine + Heparan sulfate, degradation product 15  (compartment l)

17. Iduronate-2-sulfatase, lysosomal
   H2O + Heparan sulfate, degradation product 15 → H+ + Heparan sulfate, degradation product 16 + Sulfate  (compartment l)

18. Alpha-L-iduronidase, lysosomal
   H2O + Heparan sulfate, degradation product 16 → Heparan sulfate, degradation product 17 + L-Iduronate  (compartment l)

19. N-acetylglucosamine-3-sulfatase, lysosomal
   H2O + Heparan sulfate, degradation product 17 → H+ + Heparan sulfate, degradation product 18 + Sulfate  (compartment l)

20. Heparan-N-sulfatase, lysosomal
   H2O + Heparan sulfate, degradation product 18 → H+ + Heparan sulfate, degradation product 19 + Sulfate  (compartment l)

21. Heparan-glucosaminide N-acetyltransferase, lysosomal
   Acetyl-CoA [cytosol] + Heparan sulfate, degradation product 19 [compartment l] → CoA [cytosol] + H+ [compartment l] + Heparan sulfate, degradation product 20 [compartment l]

22. Alpha-N-acetylglucosaminidase, lysosomal
   H2O + Heparan sulfate, degradation product 20 → N-Acetyl-D-glucosamine + Heparan sulfate, degradation product 21  (compartment l)

23. Iduronate-2-sulfatase, lysosomal
   H2O + Heparan sulfate, degradation product 21 → H+ + Heparan sulfate, degradation product 22 + Sulfate  (compartment l)

24. Alpha-L-iduronidase, lysosomal
   H2O + Heparan sulfate, degradation product 22 → Heparan sulfate, degradation product 23 + L-Iduronate  (compartment l)

25. N-acetylglucosamine-3-sulfatase, lysosomal
   H2O + Heparan sulfate, degradation product 23 → H+ + Heparan sulfate, degradation product 24 + Sulfate  (compartment l)

26. Alpha-N-acetylglucosaminidase, lysosomal
   H2O + Heparan sulfate, degradation product 24 → N-Acetyl-D-glucosamine + Heparan sulfate, degradation product 25  (compartment l)

27. Degradation of proteoglycan linkage region, lysosomal
   3 H2O + Heparan sulfate, degradation product 25 → 2 D-Galactose + D-Glucuronate + D-Xylose  (compartment l)